# Degradation of aromatic compounds - Corynebacterium appendicis
KEGG pathway capp01220
Organism: Corynebacterium appendicis (Prokaryotes > Bacteria > Actinomycetota > Corynebacterium)
Genes are placed on KEGG's reference pathway by orthology. The organism may not use every step.
Class: Pathway map

Reactions
2-Oxo-2,3-dihydrofuran-5-acetate => 3-Oxoadipate. 2-Oxo-2,3-dihydrofuran-5-acetate + H2O <=> 3-Oxoadipate (R02991, EC 3.1.1.24). Catalysed by 3-oxoadipate enol-lactonase: catD (CAPP_08945).
1-Hydroxymethylnaphthalene => 1-Naphthaldehyde. 1-Hydroxymethylnaphthalene + NAD+ <=> 1-Naphthaldehyde + NADH + H+ (R06917, EC 1.1.1.1). Catalysed by alcohol dehydrogenase, propanol-preferring: adh2 (CAPP_10200).
(2-Naphthyl)methanol => 2-Naphthaldehyde. (2-Naphthyl)methanol + NAD+ <=> 2-Naphthaldehyde + NADH + H+ (R06927, EC 1.1.1.1). Catalysed by alcohol dehydrogenase, propanol-preferring: adh2.
